B_longum_NCC2705 (cumbof/muODE): reductive glycine pathway of autotrophic CO2 fixation
Organism: an organism or community that the file does not name
9 reactions and 6 genes.

- ATP + CoA + Acetate → H+ + AMP + PPi + Acetyl-CoA in the cytosol. Acetate:CoA ligase (AMP-forming) (EC 6.2.1.1), no gene assigned.
- ATP + Acetate ⇌ ADP + Acetylphosphate in the cytosol. ATP:acetate phosphotransferase (EC 2.7.2.1), encoded by NC_004307_2_662 or NC_004307_2_801.
- ATP + Acetate → PPi + Acetyl adenylate in the cytosol. ATP:acetate adenylyltransferase (EC 6.2.1.1), no gene assigned.
- CoA + Acetyl adenylate → H+ + AMP + Acetyl-CoA in the cytosol. acetyl adenylate:CoA acetyltransferase (EC 6.2.1.1), no gene assigned.
- ATP + Formate + Tetrahydrofolate → ADP + Phosphate + 10-Formyltetrahydrofolate in the cytosol. Formate:tetrahydrofolate ligase (ADP-forming) (EC 6.3.4.3), encoded by NC_004307_2_1202.
- H2O + 5-10-Methenyltetrahydrofolate ⇌ H+ + 10-Formyltetrahydrofolate in the cytosol. 5,10-Methenyltetrahydrofolate 5-hydrolase(decyclizing) (EC 3.5.4.9), encoded by NC_004307_2_686.
- NAD + Glycine + Tetrahydrofolate → CO2 + NADH + NH3 + 5-10-Methylenetetrahydrofolate in the cytosol. glycine synthase (EC 1.8.1.4), encoded by NC_004307_2_770 or NC_004307_2_921.
- NADP + 5-10-Methylenetetrahydrofolate ⇌ NADPH + 5-10-Methenyltetrahydrofolate in the cytosol. 5,10-methylenetetrahydrofolate:NADP+ oxidoreductase (EC 1.5.1.5), encoded by NC_004307_2_686.
- ATP + Propionate ⇌ ADP + Propionyl phosphate in the cytosol. ATP:propanoate phosphotransferase (EC 2.7.2.15, 2.7.2.1), encoded by NC_004307_2_662 or NC_004307_2_801.

Genes: NC_004307_2_662, NC_004307_2_801, NC_004307_2_1202, NC_004307_2_686, NC_004307_2_770, NC_004307_2_921